Model Exported from COBRA Toolbox (kelseymbLAB/Chang-Lab-Protocols): Fatty Acid Metabolism
Organism: an organism or community that the file does not name
44 reactions and 3 genes.

- NADPH + H+ + 10-methyl-3-oxo-undecanoyl-ACP <-> NADP+ + 10-methyl-3-hydroxy-undecanoyl-ACP in the cytosol. 10-methyl-3-oxo-undecanoyl-ACPNADP+ oxidoreductase (EC 1.1.1.100), encoded by A0A7S7FQD1. MetaNetX MNXR27696. fatty acid synthesis is not well characterized in LGG, so this reaction relies purely on AGORA's use of annotation
- 10-methyl-3-hydroxy-undecanoyl-ACP -> H2O + 10-methyl-trans-undec-2-enoyl-ACP in the cytosol. 10-methyl-3-hydroxy-undecanoyl-ACP hydro-lyase (EC 4.2.1.59), encoded by A0A809NCX4. MetaNetX MNXR27697. fatty acid synthesis is not well characterized in LGG, so this reaction relies purely on AGORA's use of annotation
- NADPH + H+ + 10-methyl-3-oxo-dodecanoyl-ACP <-> NADP+ + 10-methyl-3-hydroxy-dodecanoyl-ACP in the cytosol. 10-methyl-3-oxo-dodecanoyl-ACPNADP+ oxidoreductase (EC 1.1.1.100), encoded by A0A7S7FQD1. MetaNetX MNXR27646. fatty acid synthesis is not well characterized in LGG, so this reaction relies purely on AGORA's use of annotation
- 10-methyl-3-hydroxy-dodecanoyl-ACP -> H2O + 10-methyl-trans-dodec-2-enoyl-ACP in the cytosol. 10-methyl-3-hydroxy-dodecanoyl-ACP hydro-lyase (EC 4.2.1.59), encoded by A0A809NCX4. MetaNetX MNXR27647. fatty acid synthesis is not well characterized in LGG, so this reaction relies purely on AGORA's use of annotation
- NADPH + H+ + 11-methyl-3-oxo-dodecanoyl-ACP <-> NADP+ + 11-methyl-3-hydroxy-dodecanoyl-ACP in the cytosol. 11-methyl-3-oxo-dodecanoyl-ACPNADP+ oxidoreductase (EC 1.1.1.100), encoded by A0A7S7FQD1. MetaNetX MNXR27671. fatty acid synthesis is not well characterized in LGG, so this reaction relies purely on AGORA's use of annotation
- 11-methyl-3-hydroxy-dodecanoyl-ACP -> H2O + 11-methyl-trans-dodec-2-enoyl-ACP in the cytosol. 11-methyl-3-hydroxy-dodecanoyl-ACP hydro-lyase (EC 4.2.1.59), encoded by A0A809NCX4. MetaNetX MNXR27672. fatty acid synthesis is not well characterized in LGG, so this reaction relies purely on AGORA's use of annotation
- NADPH + H+ + 12-methyl-3-oxo-tridecanoyl-ACP <-> NADP+ + 12-methyl-3-hydroxy-tridecanoyl-ACP in the cytosol. 12-methyl-3-oxo-tridecanoyl-ACPNADP+ oxidoreductase (EC 1.1.1.100), encoded by A0A7S7FQD1. MetaNetX MNXR27700. fatty acid synthesis is not well characterized in LGG, so this reaction relies purely on AGORA's use of annotation
- 12-methyl-3-hydroxy-tridecanoyl-ACP -> H2O + 12-methyl-trans-tridec-2-enoyl-ACP in the cytosol. 12-methyl-3-hydroxy-tridecanoyl-ACP hydro-lyase (EC 4.2.1.59), encoded by A0A809NCX4. MetaNetX MNXR27701. fatty acid synthesis is not well characterized in LGG, so this reaction relies purely on AGORA's use of annotation
- NADPH + H+ + 12-methyl-3-oxo-tetra-decanoyl-ACP <-> NADP+ + 12-methyl-3-hydroxy-tetra-decanoyl-ACP in the cytosol. 12-methyl-3-oxo-tetra-decanoyl-ACPNADP+ oxidoreductase (EC 1.1.1.100), encoded by A0A7S7FQD1. MetaNetX MNXR27650. fatty acid synthesis is not well characterized in LGG, so this reaction relies purely on AGORA's use of annotation
- 12-methyl-3-hydroxy-tetra-decanoyl-ACP -> H2O + 12-methyl-trans-tetra-dec-2-enoyl-ACP in the cytosol. 12-methyl-3-hydroxy-tetra-decanoyl-ACP hydro-lyase (EC 4.2.1.59), encoded by A0A809NCX4. MetaNetX MNXR27651. fatty acid synthesis is not well characterized in LGG, so this reaction relies purely on AGORA's use of annotation
- NADPH + H+ + 13-methyl-3-oxo-tetra-decanoyl-ACP <-> NADP+ + 13-methyl-3-hydroxy-tetra-decanoyl-ACP in the cytosol. 13-methyl-3-oxo-tetra-decanoyl-ACPNADP+ oxidoreductase (EC 1.1.1.100), encoded by A0A7S7FQD1. MetaNetX MNXR27675. fatty acid synthesis is not well characterized in LGG, so this reaction relies purely on AGORA's use of annotation
- 13-methyl-3-hydroxy-tetra-decanoyl-ACP -> H2O + 13-methyl-trans-tetra-dec-2-enoyl-ACP in the cytosol. 13-methyl-3-hydroxy-tetra-decanoyl-ACP hydro-lyase (EC 4.2.1.59), encoded by A0A809NCX4. MetaNetX MNXR27676. fatty acid synthesis is not well characterized in LGG, so this reaction relies purely on AGORA's use of annotation
- NADPH + H+ + 14-methyl-3-oxo-pentadecanoyl-ACP <-> NADP+ + 14-methyl-3-hydroxy-pentadecanoyl-ACP in the cytosol. 14-methyl-3-oxo-pentadecanoyl-ACPNADP+ oxidoreductase (EC 1.1.1.100), encoded by A0A7S7FQD1. MetaNetX MNXR27704. fatty acid synthesis is not well characterized in LGG, so this reaction relies purely on AGORA's use of annotation
- 14-methyl-3-hydroxy-pentadecanoyl-ACP -> H2O + 14-methyl-trans-pentadec-2-enoyl-ACP in the cytosol. 14-methyl-3-hydroxy-pentadecanoyl-ACP hydro-lyase (EC 4.2.1.59), encoded by A0A809NCX4. MetaNetX MNXR27705. fatty acid synthesis is not well characterized in LGG, so this reaction relies purely on AGORA's use of annotation
- NADPH + H+ + 14-methyl-3-oxo-hexa-decanoyl-ACP <-> NADP+ + 14-methyl-3-hydroxy-hexa-decanoyl-ACP in the cytosol. 14-methyl-3-oxo-hexa-decanoyl-ACPNADP+ oxidoreductase (EC 1.1.1.100), encoded by A0A7S7FQD1. MetaNetX MNXR27654. fatty acid synthesis is not well characterized in LGG, so this reaction relies purely on AGORA's use of annotation
- 14-methyl-3-hydroxy-hexa-decanoyl-ACP -> H2O + 14-methyl-trans-hexa-dec-2-enoyl-ACP in the cytosol. 14-methyl-3-hydroxy-hexa-decanoyl-ACP hydro-lyase (EC 4.2.1.59), encoded by A0A809NCX4. MetaNetX MNXR27655. fatty acid synthesis is not well characterized in LGG, so this reaction relies purely on AGORA's use of annotation
- NADPH + H+ + 15-methyl-3-oxo-hexa-decanoyl-ACP <-> NADP+ + 15-methyl-3-hydroxy-hexa-decanoyl-ACP in the cytosol. 15-methyl-3-oxo-hexa-decanoyl-ACPNADP+ oxidoreductase (EC 1.1.1.100), encoded by A0A7S7FQD1. MetaNetX MNXR27679. fatty acid synthesis is not well characterized in LGG, so this reaction relies purely on AGORA's use of annotation
- 15-methyl-3-hydroxy-hexa-decanoyl-ACP -> H2O + 15-methyl-trans-hexa-dec-2-enoyl-ACP in the cytosol. 15-methyl-3-hydroxy-hexa-decanoyl-ACP hydro-lyase (EC 4.2.1.59), encoded by A0A809NCX4. MetaNetX MNXR27680. fatty acid synthesis is not well characterized in LGG, so this reaction relies purely on AGORA's use of annotation
- NADPH + H+ + 4-methyl-3-oxo-pentanoyl-ACP <-> NADP+ + 4-methyl-3-hydroxy-pentanoyl-ACP in the cytosol. 4-methyl-3-oxo-pentanoyl-ACPNADP+ oxidoreductase (EC 1.1.1.100), encoded by A0A7S7FQD1. MetaNetX MNXR27684. fatty acid synthesis is not well characterized in LGG, so this reaction relies purely on AGORA's use of annotation
- 4-methyl-3-hydroxy-pentanoyl-ACP -> H2O + 4-methyl-trans-pent-2-enoyl-ACP in the cytosol. 4-methyl-3-hydroxy-pentanoyl-ACP hydro-lyase (EC 4.2.1.59), encoded by A0A809NCX4. MetaNetX MNXR27685. fatty acid synthesis is not well characterized in LGG, so this reaction relies purely on AGORA's use of annotation
- NADPH + H+ + 4-methyl-3-oxo-hexanoyl-ACP <-> NADP+ + 4-methyl-3-hydroxy-hexanoyl-ACP in the cytosol. 4-methyl-3-oxo-hexanoyl-ACPNADP+ oxidoreductase (EC 1.1.1.100), encoded by A0A7S7FQD1. MetaNetX MNXR27634. fatty acid synthesis is not well characterized in LGG, so this reaction relies purely on AGORA's use of annotation
- 4-methyl-3-hydroxy-hexanoyl-ACP -> H2O + 4-methyl-trans-hex-2-enoyl-ACP in the cytosol. 4-methyl-3-hydroxy-hexanoyl-ACP hydro-lyase (EC 4.2.1.59), encoded by A0A809NCX4. MetaNetX MNXR27635. fatty acid synthesis is not well characterized in LGG, so this reaction relies purely on AGORA's use of annotation
- NADPH + H+ + 5-methyl-3-oxo-hexanoyl-ACP <-> NADP+ + 5-methyl-3-hydroxy-hexanoyl-ACP in the cytosol. 5-methyl-3-oxo-hexanoyl-ACPNADP+ oxidoreductase (EC 1.1.1.100), encoded by A0A7S7FQD1. MetaNetX MNXR27659. fatty acid synthesis is not well characterized in LGG, so this reaction relies purely on AGORA's use of annotation
- 5-methyl-3-hydroxy-hexanoyl-ACP -> H2O + 5-methyl-trans-hex-2-enoyl-ACP in the cytosol. 5-methyl-3-hydroxy-hexanoyl-ACP hydro-lyase (EC 4.2.1.59), encoded by A0A809NCX4. MetaNetX MNXR27660. fatty acid synthesis is not well characterized in LGG, so this reaction relies purely on AGORA's use of annotation
- NADPH + H+ + 6-methyl-3-oxo-heptanoyl-ACP <-> NADP+ + 6-methyl-3-hydroxy-heptanoyl-ACP in the cytosol. 6-methyl-3-oxo-heptanoyl-ACPNADP+ oxidoreductase (EC 1.1.1.100), encoded by A0A7S7FQD1. MetaNetX MNXR27688. fatty acid synthesis is not well characterized in LGG, so this reaction relies purely on AGORA's use of annotation
- 6-methyl-3-hydroxy-heptanoyl-ACP -> H2O + 6-methyl-trans-hept-2-enoyl-ACP in the cytosol. 6-methyl-3-hydroxy-heptanoyl-ACP hydro-lyase (EC 4.2.1.59), encoded by A0A809NCX4. MetaNetX MNXR27689. fatty acid synthesis is not well characterized in LGG, so this reaction relies purely on AGORA's use of annotation
- NADPH + H+ + 6-methyl-3-oxo-octanoyl-ACP <-> NADP+ + 6-methyl-3-hydroxy-octanoyl-ACP in the cytosol. 6-methyl-3-oxo-octanoyl-ACPNADP+ oxidoreductase (EC 1.1.1.100), encoded by A0A7S7FQD1. MetaNetX MNXR27638. fatty acid synthesis is not well characterized in LGG, so this reaction relies purely on AGORA's use of annotation
- 6-methyl-3-hydroxy-octanoyl-ACP -> H2O + 6-methyl-trans-oct-2-enoyl-ACP in the cytosol. 6-methyl-3-hydroxy-octanoyl-ACP hydro-lyase (EC 4.2.1.59), encoded by A0A809NCX4. MetaNetX MNXR27639. fatty acid synthesis is not well characterized in LGG, so this reaction relies purely on AGORA's use of annotation
- NADPH + H+ + 7-methyl-3-oxo-octanoyl-ACP <-> NADP+ + 7-methyl-3-hydroxy-octanoyl-ACP in the cytosol. 7-methyl-3-oxo-octanoyl-ACPNADP+ oxidoreductase (EC 1.1.1.100), encoded by A0A7S7FQD1. MetaNetX MNXR27663. fatty acid synthesis is not well characterized in LGG, so this reaction relies purely on AGORA's use of annotation
- 7-methyl-3-hydroxy-octanoyl-ACP -> H2O + 7-methyl-trans-oct-2-enoyl-ACP in the cytosol. 7-methyl-3-hydroxy-octanoyl-ACP hydro-lyase (EC 4.2.1.59), encoded by A0A809NCX4. MetaNetX MNXR27664. fatty acid synthesis is not well characterized in LGG, so this reaction relies purely on AGORA's use of annotation
- NADPH + H+ + 8-methyl-3-oxo-decanoyl-ACP <-> NADP+ + 8-methyl-3-hydroxy-decanoyl-ACP in the cytosol. 8-methyl-3-oxo-decanoyl-ACPNADP+ oxidoreductase (EC 1.1.1.100), encoded by A0A7S7FQD1. MetaNetX MNXR27642. fatty acid synthesis is not well characterized in LGG, so this reaction relies purely on AGORA's use of annotation
- 8-methyl-3-hydroxy-decanoyl-ACP -> H2O + 8-methyl-trans-dec-2-enoyl-ACP in the cytosol. 8-methyl-3-hydroxy-decanoyl-ACP hydro-lyase (EC 4.2.1.59), encoded by A0A809NCX4. MetaNetX MNXR27643. fatty acid synthesis is not well characterized in LGG, so this reaction relies purely on AGORA's use of annotation
- NADPH + H+ + 8-methyl-3-oxo-nonanoyl-ACP <-> NADP+ + 8-methyl-3-hydroxy-nonanoyl-ACP in the cytosol. 8-methyl-3-oxo-nonanoyl-ACPNADP+ oxidoreductase (EC 1.1.1.100), encoded by A0A7S7FQD1. MetaNetX MNXR27692. fatty acid synthesis is not well characterized in LGG, so this reaction relies purely on AGORA's use of annotation
- 8-methyl-3-hydroxy-nonanoyl-ACP -> H2O + 8-methyl-trans-non-2-enoyl-ACP in the cytosol. 8-methyl-3-hydroxy-nonanoyl-ACP hydro-lyase (EC 4.2.1.59), encoded by A0A809NCX4. MetaNetX MNXR27693. fatty acid synthesis is not well characterized in LGG, so this reaction relies purely on AGORA's use of annotation
- NADPH + H+ + 9-methyl-3-oxo-decanoyl-ACP <-> NADP+ + 9-methyl-3-hydroxy-decanoyl-ACP in the cytosol. 9-methyl-3-oxo-decanoyl-ACPNADP+ oxidoreductase (EC 1.1.1.100), encoded by A0A7S7FQD1. MetaNetX MNXR27667. fatty acid synthesis is not well characterized in LGG, so this reaction relies purely on AGORA's use of annotation
- 9-methyl-3-hydroxy-decanoyl-ACP -> H2O + 9-methyl-trans-dec-2-enoyl-ACP in the cytosol. 9-methyl-3-hydroxy-decanoyl-ACP hydro-lyase (EC 4.2.1.59), encoded by A0A809NCX4. MetaNetX MNXR27668. fatty acid synthesis is not well characterized in LGG, so this reaction relies purely on AGORA's use of annotation
- H2O + Dodecanoyl acyl carrier protein -> Acyl carrier Protein + Dodecanoic acid in the cytosol. Dodecanoyl-[acyl-carrier protein] + H2O => Acyl-carrier protein + Dodecanoic acid, encoded by A0A7S7FQF3. Rhea 30122; KEGG R04014. fatty acid synthesis is not well characterized in LGG, so this reaction relies purely on use of annotation
- H2O + Cis Octadec 2 enoyl acyl carrier protein -> Acyl carrier Protein + Octadecanoate (n-C18:0) in the cytosol. Octadecanoyl-[acyl-carrier protein] + H2O => Acyl-carrier protein + Octadecanoic acid, encoded by A0A7S7FQF3. KEGG R08163. fatty acid synthesis is not well characterized in LGG, so this reaction relies purely on use of annotation
- CO2 + Acetyl-CoA -> H+ + Malonyl CoA in the cytosol. Malonyl-CoA Decarboxylase cytoplasmic (EC 4.1.1.9), no gene assigned. Rhea 18781, 18782; KEGG R00233; MetaNetX MNXR101412. occum's razor for biotin, DO data suggests effect on growth when biotin removed
- Malonyl CoA -> Oleoyl-[acyl-carrier protein] + Hexadecenoyl-[acyl-carrier protein] + ﻿cis-tetradec-7-enoyl-[acyl-carrier protein] (n-C14:1) + ﻿cis-hexadec-9-enoyl-[acyl-carrier protein] (n-C16:1) + 3 Oxooctadecanoyl acp in the cytosol. Malonyl-coA to Various ACPs, no gene assigned.
- H2O + Oleoyl-[acyl-carrier protein] -> Acyl carrier Protein + Octadecenoate (n-C18:1) in the cytosol. Oleoyl-[acyl-carrier protein] + H2O => Acyl-carrier protein + (9Z)-Octadecenoic acid, encoded by A0A7S7FQF3. Rhea 15060; KEGG R02814. fatty acid synthesis is not well characterized in LGG, so this reaction relies purely on use of annotation
- H2O + ﻿cis-hexadec-9-enoyl-[acyl-carrier protein] (n-C16:1) -> Acyl carrier Protein + Hexadecanoate (n-C16:0) in the cytosol. Hexadecanoyl-[acp] + H2O => Acyl-carrier protein + Hexadecanoic acid, encoded by A0A7S7FQF3. Rhea 41935; KEGG R01706. fatty acid synthesis is not well characterized in LGG, so this reaction relies purely on use of annotation
- H2O + Hexadecenoyl-[acyl-carrier protein] -> Acyl carrier Protein + Hexadecenoic acid in the cytosol. Hexadecenoyl-[acyl-carrier protein] + H2O => Acyl-carrier protein + (9Z)-Hexadecenoic acid, encoded by A0A7S7FQF3. KEGG R08162. fatty acid synthesis is not well characterized in LGG, so this reaction relies purely on use of annotation
- H2O + ﻿cis-tetradec-7-enoyl-[acyl-carrier protein] (n-C14:1) -> Acyl carrier Protein + Tetradecanoic acid in the cytosol. Tetradecanoyl-[acp] + H2O => Acyl-carrier protein + Tetradecanoic acid, encoded by A0A7S7FQF3. Rhea 30126; KEGG R08159. fatty acid synthesis is not well characterized in LGG, so this reaction relies purely on use of annotation